filtered-Reactions.tbl (DriesClose/Validation-PaRMMoSaHN): L-lysine biosynthesis IV
Organism: an organism or community that the file does not name
7 reactions and 5 genes.

reaction | equation | compartment | EC | gene rule | PMID
rxn00202_c0: acetyl-CoA:2-oxoglutarate C-acetyltransferase (thioester-hydrolysing, carboxymethyl forming) | H+ + CoA + Homocitrate ⇌ H2O + 2-Oxoglutarate + Acetyl-CoA | cytosol | 2.3.3.14, 4.1.3.21 | - | -
rxn01423_c0: L-2-Aminoadipate:2-oxoglutarate aminotransferase | 2-Oxoglutarate + L-2-Aminoadipate ⇌ L-Glutamate + 2-Oxoadipate | cytosol | 2.6.1.39 | MAHDIM_00625 or MAHDIM_10410 | -
rxn00505_c0: Isocitrate:NAD+ oxidoreductase (decarboxylating) | NAD + Isocitrate → CO2 + NADH + 2-Oxoglutarate | cytosol | 1.1.1.87, 1.1.1.286 | MAHDIM_03780 or MAHDIM_06870 | -
rxn01419_c0: (1R,2S)-1-hydroxybutane-1,2,4-tricarboxylate:NAD+ oxidoreductase (decarboxylating) | NAD + Homoisocitrate → CO2 + NADH + 2-Oxoadipate | cytosol | 1.1.1.87, 1.1.1.286 | MAHDIM_03780 or MAHDIM_06870 | -
rxn03034_c0: Homoisocitrate hydro-lyase | Homoisocitrate ⇌ H2O + cis-Homoaconitate | cytosol | 4.2.1.36 | MAHDIM_06875 | -
rxn15056_c0: Isocitrate:NAD+ oxidoreductase (decarboxylating) | NAD + D-threo-Isocitric acid → CO2 + NADH + 2-Oxoglutarate | cytosol | 1.1.1.87, 1.1.1.286 | MAHDIM_03780 or MAHDIM_06870 | -
rxn15057_c0: Isocitrate:NAD+ oxidoreductase (decarboxylating) | NAD + D-erythro-Isocitric acid → CO2 + NADH + 2-Oxoglutarate | cytosol | 1.1.1.87, 1.1.1.286 | MAHDIM_03780 or MAHDIM_06870 | -